Biotin metabolism in Staphylococcus aureus (strain NCTC 8325)
Subsystem of Path2Models BMID000000141098, a genome-scale metabolic model of Staphylococcus aureus (strain NCTC 8325). It holds 16 reactions and 11 genes.
The model assigns no subsystems; reactions are grouped by the KEGG pathway of their KEGG reaction, so a group may be only a fragment of its pathway. Arrows are two-way because the pipeline did not curate directions.

1. Biotinyl-5'-AMP:apo-[carboxylase] ligase (AMP-forming) (MNXR48741_i), EC 6.3.4.10, 6.3.4.11, 6.3.4.15, 6.3.4.9
   H(+) + AMP + Holo-[carboxylase] <-> biotinyl-5'-AMP + Apo-[carboxylase]  (intracellular)
   Genes: SAOUHSC_01473

2. biotin:CoA ligase (AMP-forming) (MNXR934_i), EC 6.2.1.11, 6.3.4.10, 6.3.4.11, 6.3.4.15, 6.3.4.9
   H(+) + ATP + biotin <-> diphosphate(3-) + biotinyl-5'-AMP  (intracellular)
   Genes: SAOUHSC_01473

3. 6-Carboxyhyxanoate:CoA ligase (AMP-forming) (MNXR1141_i), EC 6.2.1.14
   diphosphate(3-) + AMP + pimeloyl-CoA(5-) <-> CoA + pimelate(2-) + ATP  (intracellular)
   Genes: SAOUHSC_02712

4. dethiobiotin:sulfur sulfurtransferase (MNXR59220_i), EC 2.8.1.6
   2 H(+) + dethiobiotin(1-) + 2 S-adenosyl-L-methionine + 2 e(-) + a sulfur acceptor <-> biotin + 2 5'-deoxyadenosine + 2 L-methionine zwitterion  (intracellular)
   Genes: SAOUHSC_02714

5. 7,8-Diaminononanoate:carbon-dioxide cyclo-ligase (MNXR1455_i), EC 6.3.3.3
   3 H(+) + dethiobiotin(1-) + ADP + phosphate <-> 7,8-diaminononanoate cation + CO(2) + ATP  (intracellular)
   Genes: SAOUHSC_02716

6. 6-Carboxyhexanoyl-CoA:L-alanine C-carboxyhexanoyltransferase (decarboxylating) (MNXR733_i), EC 2.3.1.47
   H(+) + L-alanine zwitterion + pimeloyl-CoA(5-) <-> 8-amino-7-oxononanoic acid zwitterion + CoA + CO(2)  (intracellular)
   Genes: SAOUHSC_02713

7. S-Adenosyl-L-methionine:8-amino-7-oxononanoate aminotransferase (MNXR700_i), EC 2.6.1.62
   8-amino-7-oxononanoic acid zwitterion + S-adenosyl-L-methionine <-> 7,8-diaminononanoate cation + S-adenosyl-4-methylthio-2-oxobutanoate  (intracellular)
   Genes: SAOUHSC_02715

8. RXN-11484.c (MNXR61376_i), EC 2.3.1.47
   8-amino-7-oxononanoic acid zwitterion + CO(2) + holo-[acyl-carrier protein] <-> Pimelyl-[acyl-carrier protein] + L-alanine zwitterion  (intracellular)
   Genes: SAOUHSC_02713

9. glutaryl-[acp]-methyl-ester:malonyl-[acyl-carrier protein] C-acyltransferase (decarboxylating) (MNXR61371_i), EC 2.3.1.179, 2.3.1.41
   CO(2) + holo-[acyl-carrier protein] + 3-Ketopimeloyl-[acp] methyl ester <-> carboxyacetyl-[acyl-carrier protein] + Glutaryl-[acp] methyl ester  (intracellular)
   Genes: SAOUHSC_00921

10. glutaryl-[acp]-methyl-ester:NADP+ oxidoreductase (MNXR61370_i), EC 1.3.1.10
   H(+) + NADPH + Enoylglutaryl-[acp] methyl ester <-> NADP(+) + Glutaryl-[acp] methyl ester  (intracellular)
   Genes: SAOUHSC_00947

11. 3-hydroxyglutaryl-[acp]-methyl-ester:NADP+ oxidoreductase (MNXR61368_i), EC 1.1.1.100
   H(+) + NADPH + 3-Ketoglutaryl-[acp] methyl ester <-> NADP(+) + 3-Hydroxyglutaryl-[acp] methyl ester  (intracellular)
   Genes: SAOUHSC_01199 or SAOUHSC_01257

12. 3-hydroxyglutaryl-[acp]-methyl-ester hydro-lyase (MNXR61369_i), EC 4.2.1.59
   H2O + Enoylglutaryl-[acp] methyl ester <-> 3-Hydroxyglutaryl-[acp] methyl ester  (intracellular)
   Genes: fabZ

13. 3-hydroxypimeloyl-[acp]-methyl-ester:NADP+ oxidoreductase (MNXR61372_i), EC 1.1.1.100
   H(+) + NADPH + 3-Ketopimeloyl-[acp] methyl ester <-> NADP(+) + 3-Hydroxypimeloyl-[acp] methyl ester  (intracellular)
   Genes: SAOUHSC_01199 or SAOUHSC_01257

14. 3-hydroxypimeloyl-[acp]-methyl-ester hydro-lyase (MNXR61373_i), EC 4.2.1.59
   H2O + Enoylpimeloyl-[acp] methyl ester <-> 3-Hydroxypimeloyl-[acp] methyl ester  (intracellular)
   Genes: fabZ

15. pimelyl-[acyl-carrier protein]-methyl-ester:NADP+ oxidoreductase (MNXR61374_i), EC 1.3.1.10
   H(+) + NADPH + Enoylpimeloyl-[acp] methyl ester <-> Pimelyl-[acyl-carrier protein] methyl ester + NADP(+)  (intracellular)
   Genes: SAOUHSC_00947

16. malonyl-[acyl-carrier protein]-methyl-ester:malonyl-[acyl-carrier protein] C-acyltransferase (MNXR61367_i), EC 2.3.1.179, 2.3.1.41
   CO(2) + holo-[acyl-carrier protein] + 3-Ketoglutaryl-[acp] methyl ester <-> carboxyacetyl-[acyl-carrier protein] + Malonyl-[acp] methyl ester  (intracellular)
   Genes: SAOUHSC_00921